One subsystem of 1313.39228 (emmamglass/Bacterial_Pathogens_GENRE_Database), a genome-scale metabolic model of an organism or community that the file does not name: 6 reactions and 8 genes.
The model file names no subsystems; reactions are grouped by the subsystem or pathway that their identifiers have in BiGG, VMH, KEGG or MetaCyc, so a group may be only a fragment of its pathway.
The model names genes by KEGG entries, such as sjj:SPJ_0742. These are probably homologs, not this organism's own genes.

1. Cytosol Aminopeptidase, EC 3.4.11.1, 3.4.11.2, 3.4.11.23
   R-S-Cysteinylglycine + H2O ⇌ Glycine + R-S-Alanine  (cytosol)
   Genes: sjj:SPJ_0742

2. L-cysteinylglycine dipeptidase, EC 3.4.11.1, 3.4.11.2, 3.4.11.23
   Cys-Gly + H2O ⇌ L-Cysteine + Glycine  (cytosol)
   Genes: sjj:SPJ_0742

3. Gamma-Glutamylcysteine Synthetase, EC 6.3.2.2
   ATP + L-Glutamate + L-Cysteine → gamma-Glutamylcysteine + ADP + Phosphate + H+  (cytosol)
   Genes: sgy:Sgly_0924

4. S-adenosylmethioninamine:cadaverine 3-aminopropyltransferase, EC 2.5.1.16
   Cadaverine + S-Adenosylmethioninamine ⇌ Aminopropylcadaverine + H+ + 5-Methylthioadenosine  (cytosol)
   Genes: spv:SPH_1027

5. GLUTATHIONE PEROXIDASE 6, EC 1.11.1.9
   H2O2 + 2 GSH → 2 H2O + Oxidized glutathione  (cytosol)
   Genes: spd:SPD_0286 or hyz:AXW84_14840 or cjt:EG359_03770

6. Glutathione Reductase (Nadph), EC 1.6.4.2, 1.8.1.7
   NADPH + H+ + Oxidized glutathione ⇌ NADP + 2 GSH  (cytosol)
   Genes: sjj:SPJ_0726 or llm:llmg_2331

Subsystem: Glutathione metabolism